citrate lyase activation in an organism or community that the file does not name
Subsystem of bin_133 (David-Lee86/min-com-choc), a genome-scale metabolic model of an organism or community that the file does not name. It holds 5 reactions and 2 genes.

1. triphosphoribosyl-dephospho-CoA synthase
   3'-dephospho-CoA + ATP -> 2'-(5''-triphospho-α-D-ribosyl)-3'-dephospho-CoA + adenine  (cytosol)
   Genes: bin_133_contig5_62762_64144_+

2. 2'-(5''-phosphoribosyl)-3'-dephospho-CoA transferase
   2'-(5''-triphospho-α-D-ribosyl)-3'-dephospho-CoA + an apo [citrate-lyase acyl-carrier protein] -> a holo [citrate lyase acyl-carrier protein] + diphosphate  (cytosol)
   Genes: bin_133_contig5_62762_64144_+

3. S-acetyl phosphopantetheine:deacetyl citrate lyase S-acetyltransferase
   a holo [citrate lyase acyl-carrier protein] + S-acetyl phosphopantetheine -> an acetyl-holo [citrate lyase acyl-carrier protein] + 4'-phosphopantetheine  (cytosol)

4. [citrate-(pro-3S)-lyase] thiolesterase
   an acetyl-holo [citrate lyase acyl-carrier protein] + H2O -> a holo [citrate lyase acyl-carrier protein] + acetate + H+  (cytosol)

5. [citrate (pro-3S)-lyase] ligase
   a holo [citrate lyase acyl-carrier protein] + acetate + ATP -> an acetyl-holo [citrate lyase acyl-carrier protein] + diphosphate + AMP  (cytosol)
   Genes: bin_133_contig5_58931_59983_+

Genes: bin_133_contig5_62762_64144_+, bin_133_contig5_58931_59983_+